536232.3 (emmamglass/PATHGENN): Lipopolysaccharide biosynthesis
Organism: Clostridium botulinum A2 str. Kyoto
4 reactions and 5 genes.
The model file names no subsystems; reactions are grouped by the subsystem or pathway that their identifiers have in BiGG, VMH, KEGG or MetaCyc, so a group may be only a fragment of its pathway.
Identifiers like bhd:BHYOB78_09730 are KEGG genes, often of other species, which seem to stand in for this genome's matching genes.

1. LpxC deacetylase (rxn31098_c), EC 3.5.1.108
   UDP-3-O-(beta-hydroxymyristoyl)-N-acetylglucosamine + H2O <-> UDP-3-O-(beta-hydroxymyristoyl)-D-glucosamine + Acetate  (cytosol)
   Genes: bhd:BHYOB78_09730 or bpo:BP951000_0642

2. (3R)-3-Hydroxymyristoyl-[Acyl-Carrier Protein]:Udp-3-O-[(3R)-3-Hydroxymyristoyl]-Alpha-D-Glucosamine N-Acetyltransferase (rxn06723_c), EC 2.3.1.191
   UDP-2,3-bis(3-hydroxytetradecanoyl)glucosamine + ACP <-> UDP-3-O-(beta-hydroxymyristoyl)-D-glucosamine + HMA  (cytosol)
   Genes: ded:DHBDCA_p2683

3. Atp:(Kdo)-Lipid Iva 3-Deoxy-Alpha-D-Manno-Oct-2-Ulopyranose 4-Phosphotransferase (rxn21639_c), EC 2.7.1.166
   KDO-lipid IV(A) + ATP <-> 4-O-Phospho-alpha-Kdo-(2->6)-lipid IVA + ADP + H+  (cytosol)
   Genes: aio:EXH44_01685

4. Endotoxin Synthesis (myristoyl transferase) (rxn06848_c), EC 2.3.1.-
   kdo2-lipid a + ACP <-> Lauroyl-KDO2-lipid IV(A) + Myristoyl-ACP  (cytosol)
   Genes: btrh:F543_17070

Genes: bhd:BHYOB78_09730, bpo:BP951000_0642, aio:EXH44_01685, ded:DHBDCA_p2683, btrh:F543_17070